Glycine, serine, alanine, and threonine metabolism in Lachnospiraceae bacterium 1 1 57FAA
Subsystem of AGORA2 Lachnospiraceae bacterium 1 1 57FAA, a genome-scale metabolic model of Lachnospiraceae bacterium 1 1 57FAA, version 2.01. It holds 7 reactions and 7 genes.
Reactions are grouped by the subsystem they have in other AGORA2 strains.

reaction | equation | compartment | EC | gene rule | PMID
ASPKi: aspartate kinase, irreversible | L-aspartate + ATP → 4-Phospho-L-aspartate + ADP | cytoplasm | - | HMPREF0990_RS04600 | -
ASAD: aspartate-semialdehyde dehydrogenase | L-Aspartate 4-semialdehyde + NADP+ + phosphate ⇌ 4-Phospho-L-aspartate + H+ + NADPH | cytoplasm | 1.2.1.11 | HMPREF0990_RS12980 | -
GHMT2r: Glycine Hydroxymethyltransferase, Reversible | L-serine + 5,6,7,8-Tetrahydrofolate ⇌ Glycine + H2O + 5,10-Methylenetetrahydrofolate | cytoplasm | 2.1.2.1 | HMPREF0990_RS00450 | -
HSDx: homoserine dehydrogenase (NADH) | L-homoserine + NAD+ ⇌ L-Aspartate 4-semialdehyde + H+ + NADH | cytoplasm | 1.1.1.3 | HMPREF0990_RS10900 or HMPREF0990_RS05035 | -
HSDy: homoserine dehydrogenase (NADPH) | L-homoserine + NADP+ ⇌ L-Aspartate 4-semialdehyde + H+ + NADPH | cytoplasm | 1.1.1.3 | HMPREF0990_RS10900 or HMPREF0990_RS05035 | -
PSERT: Phosphoserine Transaminase | 3-phosphonatooxypyruvate(3-) + L-glutamate → 2-Oxoglutarate + O-Phospho-L-serine | cytoplasm | 2.6.1.52 | HMPREF0990_RS04010 | -
THRS: Threonine Synthase | H2O + O-phosphonato-L-homoserine(2-) → phosphate + L-threonine | cytoplasm | 4.2.3.1 | HMPREF0990_RS12960 | -

Genes: HMPREF0990_RS12980, HMPREF0990_RS04600, HMPREF0990_RS00450, HMPREF0990_RS10900, HMPREF0990_RS05035, HMPREF0990_RS04010, HMPREF0990_RS12960